Metabolic pathways - Shinella zoogloeoides (part 8 of 8)
KEGG pathway szo01100
Organism: Shinella zoogloeoides (Prokaryotes > Bacteria > Alphaproteobacteria > Shinella)
Genes are placed on KEGG's reference pathway by orthology. The organism may not use every step.

Further reactions:
Glutathione <=> (5-L-Glutamyl)-L-amino acid. Glutathione + L-Amino acid <=> Cys-Gly + (5-L-Glutamyl)-L-amino acid (R01262, EC 2.3.2.2). Catalysed by gamma-glutamyltranspeptidase / glutathione hydrolase: ggt.
Glutathione <=> R-S-Glutathione. RX + Glutathione <=> Halide + R-S-Glutathione (R03522, EC 2.5.1.18). Catalysed by glutathione S-transferase: K8M09_04125, K8M09_05480, K8M09_08940, K8M09_10970, K8M09_16135, K8M09_19485, K8M09_20270, K8M09_20725.
R-S-Glutathione <=> R-S-Cysteinylglycine. R-S-Glutathione + H2O <=> R-S-Cysteinylglycine + L-Glutamate (R03916, EC 2.3.2.2). Catalysed by gamma-glutamyltranspeptidase / glutathione hydrolase: ggt.
R-S-Cysteinylglycine <=> S-Substituted L-cysteine. R-S-Cysteinylglycine + H2O <=> S-Substituted L-cysteine + Glycine (R04951, EC 3.4.11.1, 3.4.11.2). Catalysed by leucyl aminopeptidase: K8M09_05370, K8M09_19065; aminopeptidase N: pepN.
Glutathione disulfide <=> Glutathione. 2 Glutathione + NADP+ <=> Glutathione disulfide + NADPH + H+ (R00115, EC 1.8.1.7). Catalysed by glutathione reductase (NADPH): gor (K8M09_09140).
Glutathione <=> 5-Oxoproline + Cys-Gly. Glutathione <=> Cys-Gly + 5-Oxoproline (R11861, EC 4.3.2.7). Catalysed by glutathione-specific gamma-glutamylcyclotransferase: K8M09_15375.
Glutathione disulfide <=> Glutathione. 2 Glutathione + ROOH <=> Glutathione disulfide + H2O + ROH (R12578, EC 1.11.1.27). Catalysed by glutaredoxin/glutathione-dependent peroxiredoxin: K8M09_03815.
L-Fucose <=> L-Fucono-1,5-lactone. L-Fucose + NAD+ <=> L-Fucono-1,5-lactone + NADH + H+ (R08926, EC 1.1.1.122). Catalysed by D-threo-aldose 1-dehydrogenase: K8M09_17380.
Nitroalkane <=> Nitrite. Ethylnitronate + Oxygen + Reduced FMN <=> Acetaldehyde + Nitrite + FMN + H2O (R00025, EC 1.13.12.16). Catalysed by nitronate monooxygenase: K8M09_00770.
Peptide <=> L-Proline. Peptide + H2O <=> L-Proline + Peptide (R00135, EC 3.4.11.5). Catalysed by proline iminopeptidase: pip (K8M09_05160).
4-Hydroxy-2-oxoglutarate <=> Glyoxylate. 4-Hydroxy-2-oxoglutarate <=> Pyruvate + Glyoxylate (R00470, EC 4.1.3.42). Catalysed by 2-dehydro-3-deoxyphosphogluconate aldolase / (4S)-4-hydroxy-2-oxoglutarate aldolase: K8M09_14075.
L-Asparagine <=> L-Aspartate. ATP + L-Aspartate + L-Glutamine + H2O <=> AMP + Diphosphate + L-Asparagine + L-Glutamate (R00578, EC 6.3.5.4). Catalysed by asparagine synthase (glutamine-hydrolysing): asnB (K8M09_00515), asnB (K8M09_21130).
ITP <=> IMP. ITP + H2O <=> IMP + Diphosphate (R00720, EC 3.6.1.66). Catalysed by XTP/dITP diphosphohydrolase: rdgB; nucleoside triphosphate diphosphatase: mazG.
ITP <=> IDP. ATP + IDP <=> ADP + ITP (R00722, EC 2.7.4.6). Catalysed by nucleoside-diphosphate kinase: ndk.
Ethanol <=> Acetaldehyde. Ethanol + NAD+ <=> Acetaldehyde + NADH + H+ (R00754, EC 1.1.1.1). Catalysed by alcohol dehydrogenase: K8M09_04310; S-(hydroxymethyl)glutathione dehydrogenase / alcohol dehydrogenase: K8M09_08585, K8M09_22420; alcohol dehydrogenase, propanol-preferring: K8M09_04310, adhP.
Mannitol <=> D-Fructose. Mannitol + NAD+ <=> D-Fructose + NADH + H+ (R00868, EC 1.1.1.67). Catalysed by mannitol 2-dehydrogenase: K8M09_12665.
D-Sorbitol <=> D-Fructose. D-Sorbitol + NAD+ <=> D-Fructose + NADH + H+ (R00875, EC 1.1.1.-). Catalysed by galactitol 2-dehydrogenase / sorbitol dehydrogenase: K8M09_12670.
D-Ribose <=> D-Ribose 5-phosphate. ATP + D-Ribose <=> ADP + D-Ribose 5-phosphate (R01051, EC 2.7.1.15). Catalysed by ribokinase: K8M09_00245.
O-Acetyl-L-homoserine <=> L-Homocysteine. O-Acetyl-L-homoserine + Hydrogen sulfide <=> L-Homocysteine + Acetate (R01287, EC 2.5.1.49). Catalysed by O-acetylhomoserine (thiol)-lyase: K8M09_06060.
Acyl-[acyl-carrier protein] <=> trans-2,3-Dehydroacyl-[acyl-carrier protein]. Acyl-[acyl-carrier protein] + NADP+ <=> trans-2,3-Dehydroacyl-[acyl-carrier protein] + NADPH + H+ (R01404, EC 1.3.1.10). Catalysed by enoyl-[acyl-carrier protein] reductase I: fabI.
5-Methylcytosine <=> Thymine. 5-Methylcytosine + H2O <=> Thymine + Ammonia (R01411, EC 3.5.4.1). Catalysed by cytosine/creatinine deaminase: K8M09_16405, K8M09_22125.
D-Xylose <=> D-Xylulose (R01432, EC 5.3.1.5). Catalysed by xylose isomerase: xylA.
Cob(I)alamin <=> Cobamide coenzyme. ATP + Cob(I)alamin <=> Triphosphate + Cobamide coenzyme (R01492, EC 2.5.1.17). Catalysed by cob(I)alamin adenosyltransferase: K8M09_15480; cob(I)alamin adenosyltransferase: cobO.
Deoxycytidine <=> dCMP. dCMP + H2O <=> Deoxycytidine + Orthophosphate (R01664, EC 3.1.3.5, 3.1.3.89). Catalysed by 5'/3'-nucleotidase: surE; 5'-nucleotidase: K8M09_05100; 5'-nucleotidase / UDP-sugar diphosphatase: K8M09_13730.
Pyridoxal <=> Pyridoxamine. Pyridoxamine + H2O + Oxygen <=> Pyridoxal + Ammonia + Hydrogen peroxide (R01710, EC 1.4.3.5). Catalysed by pyridoxamine 5'-phosphate oxidase: pdxH.
Pyridoxal <=> Pyridoxine. Pyridoxine + Oxygen <=> Pyridoxal + Hydrogen peroxide (R01711, EC 1.4.3.5). Catalysed by pyridoxamine 5'-phosphate oxidase: pdxH.
(R)-S-Lactoylglutathione <=> (R)-Lactate. (R)-S-Lactoylglutathione + H2O <=> Glutathione + (R)-Lactate (R01736, EC 3.1.2.6). Catalysed by hydroxyacylglutathione hydrolase: K8M09_11440, gloB (K8M09_15355).
O-Acetyl-L-homoserine <=> L-Homoserine. Acetyl-CoA + L-Homoserine <=> CoA + O-Acetyl-L-homoserine (R01776, EC 2.3.1.31). Catalysed by homoserine O-succinyltransferase/O-acetyltransferase: metA.
D-Glucosamine <=> D-Glucosamine 6-phosphate. ATP + D-Glucosamine <=> ADP + D-Glucosamine 6-phosphate (R01961, EC 2.7.1.8). Catalysed by glucosamine kinase: K8M09_10320.
O-Acetyl-L-homoserine <=> L-Homocysteine. O-Acetyl-L-homoserine + Thiosulfate + Thioredoxin + H+ <=> L-Homocysteine + Sulfite + Thioredoxin disulfide + Acetate (R02026). Catalysed by cystathionine gamma-synthase: metB; O-acetylhomoserine (thiol)-lyase: K8M09_06060.
Imidazole-4-acetaldehyde <=> Imidazole-4-acetate. Imidazole-4-acetaldehyde + NAD+ + H2O <=> Imidazole-4-acetate + NADH + H+ (R04065, EC 1.2.1.3). Catalysed by aldehyde dehydrogenase (NAD+): K8M09_20110.
Mannitol <=> D-Mannitol 1-phosphate. D-Mannitol 1-phosphate + H2O <=> Mannitol + Orthophosphate (R02167, EC 3.1.3.22). Catalysed by mannitol-1-/sugar-/sorbitol-6-phosphatase: K8M09_18345.
Nicotinamide-beta-riboside <=> Nicotinamide. Nicotinamide-beta-riboside + Orthophosphate <=> Nicotinamide + alpha-D-Ribose 1-phosphate (R02294, EC 2.4.2.1). Catalysed by purine-nucleoside phosphorylase: K8M09_18965.
Nicotinamide-beta-riboside <=> Nicotinamide D-ribonucleotide. Nicotinamide D-ribonucleotide + H2O <=> Nicotinamide-beta-riboside + Orthophosphate (R02323, EC 3.1.3.5). Catalysed by 5'/3'-nucleotidase: surE; 5'-nucleotidase / UDP-sugar diphosphatase: K8M09_13730.
Nicotinamide D-ribonucleotide <=> NAD+. NAD+ + H2O <=> AMP + Nicotinamide D-ribonucleotide (R00103, EC 3.6.1.22, 3.6.1.9). Catalysed by NAD+ diphosphatase: nudC; nucleoside triphosphate diphosphatase: mazG.
Nicotinamide D-ribonucleotide <=> NAD+. ATP + Nicotinamide D-ribonucleotide <=> Diphosphate + NAD+ (R00137, EC 2.7.7.18). Catalysed by nicotinate-nucleotide adenylyltransferase: K8M09_17085.
Nicotinamide D-ribonucleotide <=> Nicotinamide. Nicotinamide D-ribonucleotide + Diphosphate <=> Nicotinamide + 5-Phospho-alpha-D-ribose 1-diphosphate (R01271, EC 2.4.2.12). Catalysed by nicotinamide phosphoribosyltransferase: K8M09_01755.
Nicotinamide D-ribonucleotide <=> Nicotinate D-ribonucleotide. Nicotinamide D-ribonucleotide + H2O <=> Nicotinate D-ribonucleotide + Ammonia (R02322, EC 3.5.1.42). Catalysed by nicotinamide-nucleotide amidase: K8M09_07700.
L-Rhamnose <=> L-Rhamnulose (R02437, EC 5.3.1.14). Catalysed by L-rhamnose isomerase / sugar isomerase: rhaI (K8M09_19955).
2,4-Diketo-3-deoxy-L-fuconate <=> (S)-Lactate. 2,4-Diketo-3-deoxy-L-fuconate + H2O <=> (S)-Lactate + Pyruvate (R10691, EC 3.7.1.26). Catalysed by 2,4-didehydro-3-deoxy-L-rhamnonate hydrolase: K8M09_12915.
Deoxycytidine <=> Deoxyuridine. Deoxycytidine + H2O <=> Deoxyuridine + Ammonia (R02485, EC 3.5.4.5). Catalysed by cytidine deaminase: K8M09_18960.
Deoxyuridine <=> dUMP. ATP + Deoxyuridine <=> ADP + dUMP (R02099, EC 2.7.1.21). Catalysed by thymidine kinase: K8M09_11820.
Deoxyuridine <=> dUMP. dUMP + H2O <=> Deoxyuridine + Orthophosphate (R02102, EC 3.1.3.5, 3.1.3.89). Catalysed by 5'/3'-nucleotidase: surE; 5'-nucleotidase: K8M09_05100; 5'-nucleotidase / UDP-sugar diphosphatase: K8M09_13730.
Deoxyuridine <=> Uracil. Deoxyuridine + Orthophosphate <=> Uracil + 2-Deoxy-D-ribose 1-phosphate (R02484, EC 2.4.2.4, 2.4.2.1). Catalysed by thymidine phosphorylase: deoA; purine-nucleoside phosphorylase: K8M09_18965.
(R)-Lactaldehyde <=> Methylglyoxal. (R)-Lactaldehyde + NAD+ <=> Methylglyoxal + NADH + H+ (R02527, EC 1.1.1.79). Catalysed by glyoxylate/hydroxypyruvate reductase: K8M09_18475.
(R)-S-Lactoylglutathione <=> Methylglyoxal. (R)-S-Lactoylglutathione <=> Glutathione + Methylglyoxal (R02530, EC 4.4.1.5). Catalysed by lactoylglutathione lyase: gloA (K8M09_07510), K8M09_20095.
beta-D-Fructose 6-phosphate <=> alpha-D-Glucose 6-phosphate. alpha-D-Glucose 6-phosphate <=> beta-D-Fructose 6-phosphate (R02740, EC 5.3.1.9). Catalysed by glucose-6-phosphate isomerase: pgi.
2-Deoxy-D-ribose 1-phosphate <=> 2-Deoxy-D-ribose 5-phosphate (R02749, EC 5.4.2.7). Catalysed by phosphopentomutase: K8M09_18995.
2-Deoxy-D-ribose 5-phosphate <=> D-Glyceraldehyde 3-phosphate. 2-Deoxy-D-ribose 5-phosphate <=> D-Glyceraldehyde 3-phosphate + Acetaldehyde (R01066, EC 4.1.2.4). Catalysed by deoxyribose-phosphate aldolase: deoC (K8M09_18970).
2-Deoxy-D-ribose 5-phosphate <=> Deoxyribose. 2-Deoxy-D-ribose 5-phosphate + ADP <=> Deoxyribose + ATP (R02750, EC 2.7.1.15). Catalysed by ribokinase: K8M09_00245.
3-Oxoacyl-[acyl-carrier protein] <=> (3R)-3-Hydroxyacyl-[acyl-carrier protein]. (3R)-3-Hydroxyacyl-[acyl-carrier protein] + NADP+ <=> 3-Oxoacyl-[acyl-carrier protein] + NADPH + H+ (R02767, EC 1.1.1.100). Catalysed by 3-oxoacyl-[acyl-carrier protein] reductase: K8M09_04755, fabG, K8M09_09960, K8M09_14945, K8M09_14950, K8M09_15135, K8M09_23140.
(3R)-3-Hydroxyacyl-[acyl-carrier protein] <=> trans-2,3-Dehydroacyl-[acyl-carrier protein]. (3R)-3-Hydroxyacyl-[acyl-carrier protein] <=> trans-2,3-Dehydroacyl-[acyl-carrier protein] + H2O (R10208, EC 4.2.1.59). Catalysed by 3-hydroxyacyl-[acyl-carrier protein] dehydratase / trans-2-decenoyl-[acyl-carrier protein] isomerase: fabA; 3-hydroxyacyl-[acyl-carrier-protein] dehydratase: fabZ, K8M09_09555.
UDP-N-acetylmuramoyl-L-alanine <=> UDP-N-acetylmuramoyl-L-alanyl-D-glutamate. ATP + UDP-N-acetylmuramoyl-L-alanine + D-Glutamate <=> ADP + Orthophosphate + UDP-N-acetylmuramoyl-L-alanyl-D-glutamate (R02783, EC 6.3.2.9). Catalysed by UDP-N-acetylmuramoylalanine--D-glutamate ligase: murD (K8M09_10475).
UDP-N-acetylmuramoyl-L-alanyl-gamma-D-glutamyl-L-lysine <=> UDPMurNAc(oyl-L-Ala-D-gamma-Glu-L-Lys-D-Ala-D-Ala). ATP + UDP-N-acetylmuramoyl-L-alanyl-gamma-D-glutamyl-L-lysine + D-Alanyl-D-alanine <=> ADP + Orthophosphate + UDPMurNAc(oyl-L-Ala-D-gamma-Glu-L-Lys-D-Ala-D-Ala) (R04573, EC 6.3.2.10). Catalysed by UDP-N-acetylmuramoyl-tripeptide--D-alanyl-D-alanine ligase: K8M09_10485.
UDPMurNAc(oyl-L-Ala-D-gamma-Glu-L-Lys-D-Ala-D-Ala) <=> MurAc(oyl-L-Ala-D-gamma-Glu-L-Lys-D-Ala-D-Ala)-diphospho-undecaprenol. UDPMurNAc(oyl-L-Ala-D-gamma-Glu-L-Lys-D-Ala-D-Ala) + di-trans,poly-cis-Undecaprenyl phosphate <=> UMP + MurAc(oyl-L-Ala-D-gamma-Glu-L-Lys-D-Ala-D-Ala)-diphospho-undecaprenol (R05629, EC 2.7.8.13). Catalysed by phospho-N-acetylmuramoyl-pentapeptide-transferase: mraY.
MurAc(oyl-L-Ala-D-gamma-Glu-L-Lys-D-Ala-D-Ala)-diphospho-undecaprenol <=> Undecaprenyl-diphospho-N-acetylmuramoyl-(N-acetylglucosamine)-L-alanyl-gamma-D-glutamyl-L-lysyl-D-alanyl-D-alanine. MurAc(oyl-L-Ala-D-gamma-Glu-L-Lys-D-Ala-D-Ala)-diphospho-undecaprenol + UDP-N-acetyl-alpha-D-glucosamine <=> Undecaprenyl-diphospho-N-acetylmuramoyl-(N-acetylglucosamine)-L-alanyl-gamma-D-glutamyl-L-lysyl-D-alanyl-D-alanine + UDP (R05662, EC 2.4.1.227). Catalysed by UDP-N-acetylglucosamine--N-acetylmuramyl-(pentapeptide) pyrophosphoryl-undecaprenol N-acetylglucosamine transferase: murG.
XTP <=> Xanthosine 5'-phosphate. XTP + H2O <=> Xanthosine 5'-phosphate + Diphosphate (R02720, EC 3.6.1.66). Catalysed by XTP/dITP diphosphohydrolase: rdgB.
Pantetheine <=> Pantetheine 4'-phosphate. ATP + Pantetheine <=> ADP + Pantetheine 4'-phosphate (R02971, EC 2.7.1.33). Catalysed by type I pantothenate kinase: coaA.
UDP-N-acetylmuramoyl-L-alanine <=> UDP-N-acetylmuramate. ATP + UDP-N-acetylmuramate + L-Alanine <=> ADP + Orthophosphate + UDP-N-acetylmuramoyl-L-alanine (R03193, EC 6.3.2.8). Catalysed by UDP-N-acetylmuramate--alanine ligase: murC (K8M09_10460).
O-Acetyl-L-homoserine <=> L-Cystathionine. O-Acetyl-L-homoserine + L-Cysteine <=> L-Cystathionine + Acetate (R03217, EC 2.5.1.48). Catalysed by cystathionine gamma-synthase: metB.
4-Trimethylammoniobutanal <=> 4-Trimethylammoniobutanoate. 4-Trimethylammoniobutanal + NAD+ + H2O <=> 4-Trimethylammoniobutanoate + NADH + H+ (R03283, EC 1.2.1.3). Catalysed by aldehyde dehydrogenase (NAD+): K8M09_20110.
2',3'-Cyclic AMP <=> 3'-AMP. 2',3'-Cyclic AMP + H2O <=> 3'-AMP (R03537, EC 3.1.4.16). Catalysed by 2',3'-cyclic-nucleotide 2'-phosphodiesterase: K8M09_13510.
3'-AMP <=> Adenosine. 3'-AMP + H2O <=> Adenosine + Orthophosphate (R01562, EC 3.1.3.6). Catalysed by 5'/3'-nucleotidase: surE.
2',3'-Cyclic UMP <=> 3'-UMP. 2',3'-Cyclic UMP + H2O <=> 3'-UMP (R03538, EC 3.1.4.16). Catalysed by 2',3'-cyclic-nucleotide 2'-phosphodiesterase: K8M09_13510.
3'-UMP <=> Uridine. 3'-UMP + H2O <=> Uridine + Orthophosphate (R01877, EC 3.1.3.6). Catalysed by 5'/3'-nucleotidase: surE.
Carbamate <=> Carbamoyl phosphate. ATP + Carbamate <=> ADP + Carbamoyl phosphate (R01395, EC 2.7.2.2, 6.3.5.5). Catalysed by carbamate kinase: arcC; carbamoyl-phosphate synthase large subunit: carB; carbamoyl-phosphate synthase small subunit: carA.
L-Selenocysteine <=> L-Alanine + Hydrogen selenide. L-Selenocysteine + Reduced acceptor <=> Hydrogen selenide + L-Alanine + Acceptor (R03599, EC 4.4.1.16). Catalysed by cysteine desulfurase / selenocysteine lyase: K8M09_08675.
2-Dehydro-3-deoxy-L-fuconate <=> L-Fuconate. L-Fuconate <=> 2-Dehydro-3-deoxy-L-fuconate + H2O (R03688, EC 4.2.1.68). Catalysed by L-fuconate dehydratase: K8M09_14505.
Phylloquinone <=> Phylloquinol. Phylloquinone + NADH + H+ <=> Phylloquinol + NAD+ (R03816, EC 1.6.5.2). Catalysed by NAD(P)H dehydrogenase (quinone): wrbA; NAD(P)H dehydrogenase (quinone): K8M09_02660, K8M09_10085.
Glutaminyl-tRNA <=> L-Glutamyl-tRNA(Gln). Glutaminyl-tRNA + L-Glutamate + Orthophosphate + ADP <=> L-Glutamyl-tRNA(Gln) + L-Glutamine + ATP + H2O (R03905, EC 6.3.5.7). Catalysed by aspartyl-tRNA(Asn)/glutamyl-tRNA(Gln) amidotransferase subunit A: gatA (K8M09_06470), K8M09_14910; aspartyl-tRNA(Asn)/glutamyl-tRNA(Gln) amidotransferase subunit B: gatB (K8M09_06500); aspartyl-tRNA(Asn)/glutamyl-tRNA(Gln) amidotransferase subunit C: gatC (K8M09_06460).
2',3'-Cyclic CMP <=> 3'-CMP. 2',3'-Cyclic CMP + H2O <=> 3'-CMP (R03929, EC 3.1.4.16). Catalysed by 2',3'-cyclic-nucleotide 2'-phosphodiesterase: K8M09_13510.
3'-CMP <=> Cytidine. 3'-CMP + H2O <=> Cytidine + Orthophosphate (R02370, EC 3.1.3.6). Catalysed by 5'/3'-nucleotidase: surE.
3-Hydroxyisovaleryl-CoA <=> 3-Methylcrotonyl-CoA. 3-Hydroxyisovaleryl-CoA <=> 3-Methylcrotonyl-CoA + H2O (R04137, EC 4.2.1.17). Catalysed by enoyl-CoA hydratase: K8M09_19625; 3-hydroxyacyl-CoA dehydrogenase / enoyl-CoA hydratase / 3-hydroxybutyryl-CoA epimerase: K8M09_01120.
(2S,3S)-3-Hydroxy-2-methylbutanoyl-CoA <=> 2-Methylacetoacetyl-CoA. (2S,3S)-3-Hydroxy-2-methylbutanoyl-CoA + NAD+ <=> 2-Methylacetoacetyl-CoA + NADH + H+ (R04203, EC 1.1.1.35). Catalysed by 3-hydroxyacyl-CoA dehydrogenase / enoyl-CoA hydratase / 3-hydroxybutyryl-CoA epimerase: K8M09_01120.
(2S,3S)-3-Hydroxy-2-methylbutanoyl-CoA <=> 2-Methylbut-2-enoyl-CoA. (2S,3S)-3-Hydroxy-2-methylbutanoyl-CoA <=> 2-Methylbut-2-enoyl-CoA + H2O (R04204, EC 4.2.1.17). Catalysed by enoyl-CoA hydratase: K8M09_19625; 3-hydroxyacyl-CoA dehydrogenase / enoyl-CoA hydratase / 3-hydroxybutyryl-CoA epimerase: K8M09_01120.
2-Methylbut-2-enoyl-CoA <=> (S)-2-Methylbutanoyl-CoA. (S)-2-Methylbutanoyl-CoA + Acceptor <=> 2-Methylbut-2-enoyl-CoA + Reduced acceptor (R03172, EC 1.3.8.7). Catalysed by acyl-CoA dehydrogenase: K8M09_10830, K8M09_18300.
trans-3-Hydroxy-L-proline <=> 1-Pyrroline-2-carboxylate. trans-3-Hydroxy-L-proline <=> 1-Pyrroline-2-carboxylate + H2O (R04374, EC 4.2.1.77). Catalysed by trans-L-3-hydroxyproline dehydratase: K8M09_18860.
Phenylpropanoate <=> cis-3-(Carboxy-ethyl)-3,5-cyclo-hexadiene-1,2-diol. Phenylpropanoate + Oxygen + NADH + H+ <=> cis-3-(Carboxy-ethyl)-3,5-cyclo-hexadiene-1,2-diol + NAD+ (R06782, EC 1.14.12.19). Catalysed by 3-phenylpropionate/trans-cinnamate dioxygenase ferredoxin reductase component: K8M09_03240.
5-Hydroxyindoleacetaldehyde <=> 5-Hydroxyindoleacetate. 5-Hydroxyindoleacetaldehyde + NAD+ + H2O <=> 5-Hydroxyindoleacetate + H+ + NADH (R04903, EC 1.2.1.3). Catalysed by aldehyde dehydrogenase (NAD+): K8M09_20110.
L-Selenocysteine <=> L-Selenocystathionine. O-Phosphorylhomoserine + L-Selenocysteine <=> L-Selenocystathionine + Orthophosphate (R04944, EC 2.5.1.48). Catalysed by cystathionine gamma-synthase: metB.
L-Selenocystathionine <=> Selenohomocysteine. L-Selenocystathionine + H2O <=> Selenohomocysteine + Ammonia + Pyruvate (R04941, EC 4.4.1.13). Catalysed by cysteine-S-conjugate beta-lyase: K8M09_08355.
Selenohomocysteine <=> L-Selenomethionine. Selenohomocysteine + 5-Methyltetrahydropteroyltri-L-glutamate <=> L-Selenomethionine + Tetrahydropteroyltri-L-glutamate (R09365, EC 2.1.1.13). Catalysed by 5-methyltetrahydrofolate--homocysteine methyltransferase: bmt, K8M09_09755, metH.
L-Selenomethionine <=> Selenomethionyl-tRNA(Met). ATP + L-Selenomethionine + tRNA(Met) <=> AMP + Diphosphate + Selenomethionyl-tRNA(Met) (R04773, EC 6.1.1.10). Catalysed by methionyl-tRNA synthetase: metG (K8M09_08170).
L-Selenocysteine <=> L-Selenocystathionine. O-Succinyl-L-homoserine + L-Selenocysteine <=> L-Selenocystathionine + Succinate (R04946, EC 2.5.1.48). Catalysed by cystathionine gamma-synthase: metB.
2',3'-Cyclic GMP <=> Guanosine 3'-phosphate. 2',3'-Cyclic GMP + H2O <=> Guanosine 3'-phosphate (R05135, EC 3.1.4.16). Catalysed by 2',3'-cyclic-nucleotide 2'-phosphodiesterase: K8M09_13510.
Guanosine 3'-phosphate <=> Guanosine. Guanosine 3'-phosphate + H2O <=> Guanosine + Orthophosphate (R02148, EC 3.1.3.6). Catalysed by 5'/3'-nucleotidase: surE.
Ethanol <=> Acetaldehyde. Ethanol + 2 Ferricytochrome c <=> 2 Ferrocytochrome c + Acetaldehyde + 2 H+ (R05198, EC 1.1.2.8). Catalysed by alcohol dehydrogenase (cytochrome c): K8M09_22770.
trans-3-Chloroacrylic acid <=> trans-3-Chloroallyl aldehyde. trans-3-Chloroallyl aldehyde + H2O <=> trans-3-Chloroacrylic acid + 2 H+ (R05237, EC 1.2.1.3). Catalysed by aldehyde dehydrogenase (NAD+): K8M09_20110.
trans-3-Chloroallyl aldehyde <=> trans-3-Chloro-2-propene-1-ol. trans-3-Chloro-2-propene-1-ol + NAD+ <=> trans-3-Chloroallyl aldehyde + NADH + H+ (R05233, EC 1.1.1.1). Catalysed by alcohol dehydrogenase: K8M09_04310; S-(hydroxymethyl)glutathione dehydrogenase / alcohol dehydrogenase: K8M09_08585, K8M09_22420; alcohol dehydrogenase, propanol-preferring: K8M09_04310, adhP.
cis-3-Chloroacrylic acid <=> cis-3-Chloroallyl aldehyde. cis-3-Chloroallyl aldehyde + H2O <=> cis-3-Chloroacrylic acid + 2 H+ (R05238, EC 1.2.1.3). Catalysed by aldehyde dehydrogenase (NAD+): K8M09_20110.
cis-3-Chloroallyl aldehyde <=> cis-3-Chloro-2-propene-1-ol. cis-3-Chloro-2-propene-1-ol + NAD+ <=> cis-3-Chloroallyl aldehyde + NADH + H+ (R05234, EC 1.1.1.1). Catalysed by alcohol dehydrogenase: K8M09_04310; S-(hydroxymethyl)glutathione dehydrogenase / alcohol dehydrogenase: K8M09_08585, K8M09_22420; alcohol dehydrogenase, propanol-preferring: K8M09_04310, adhP.
Chloroacetic acid <=> Chloroacetaldehyde. Chloroacetaldehyde + NAD+ + H2O <=> Chloroacetic acid + NADH + H+ (R05286, EC 1.2.1.3). Catalysed by aldehyde dehydrogenase (NAD+): K8M09_20110.
Chloroacetaldehyde <=> 2-Chloroethanol. 2-Chloroethanol + 2 Ferricytochrome c <=> Chloroacetaldehyde + 2 Ferrocytochrome c + 2 H+ (R05285, EC 1.1.2.8). Catalysed by alcohol dehydrogenase (cytochrome c): K8M09_22770.
Chloroacetic acid <=> Glycolate. Chloroacetic acid + H2O <=> Glycolate + Hydrochloric acid (R05287, EC 3.8.1.2). Catalysed by 2-haloacid dehalogenase: K8M09_04305.
4-Chlorocatechol <=> 5-Chloro-2-hydroxymuconic semialdehyde. 4-Chlorocatechol + Oxygen <=> 5-Chloro-2-hydroxymuconic semialdehyde (R05406, EC 1.13.11.2). Catalysed by catechol 2,3-dioxygenase: K8M09_04395.
Hydroxyatrazine <=> N-Isopropylammelide. Hydroxyatrazine + H2O <=> N-Isopropylammelide + Ethylamine (R05559, EC 3.5.4.43). Catalysed by hydroxydechloroatrazine ethylaminohydrolase: K8M09_20720.
Cobalt-precorrin 3 <=> Cobalt-precorrin 4. Cobalt-precorrin 3 + S-Adenosyl-L-methionine <=> Cobalt-precorrin 4 + S-Adenosyl-L-homocysteine (R05809, EC 2.1.1.131). Catalysed by precorrin-3B C17-methyltransferase / cobalt-factor III methyltransferase: K8M09_16555.
L-Allothreonine <=> Glycine. L-Allothreonine <=> Glycine + Acetaldehyde (R06171, EC 4.1.2.48). Catalysed by threonine aldolase: K8M09_13785.
1D-chiro-Inositol <=> 1-Keto-D-chiro-inositol. 1D-chiro-Inositol + NAD+ <=> 1-Keto-D-chiro-inositol + NADH + H+ (R09951, EC 1.1.1.369). Catalysed by myo-inositol 2-dehydrogenase / D-chiro-inositol 1-dehydrogenase: iolG.
Linamarin <=> Acetone cyanohydrin. Linamarin + H2O <=> Acetone cyanohydrin + beta-D-Glucose (R10040, EC 3.2.1.21). Catalysed by beta-glucosidase: K8M09_14090.
2-Dehydro-3-deoxy-L-fuconate <=> 2,4-Diketo-3-deoxy-L-fuconate. 2-Dehydro-3-deoxy-L-fuconate + NAD+ <=> 2,4-Diketo-3-deoxy-L-fuconate + NADH + H+ (R10690, EC 1.1.1.434). Catalysed by 2-dehydro-3-deoxy-L-fuconate 4-dehydrogenase: K8M09_17410.
(S)-2-Aminobutanoate <=> 2-Oxobutanoate. (S)-2-Aminobutanoate + 2-Oxoglutarate <=> 2-Oxobutanoate + L-Glutamate (R10991, EC 2.6.1.42). Catalysed by branched-chain amino acid aminotransferase: K8M09_04315.
(S)-2-Aminobutanoate <=> gamma-L-Glutamyl-L-2-aminobutyrate. ATP + L-Glutamate + (S)-2-Aminobutanoate <=> ADP + Orthophosphate + gamma-L-Glutamyl-L-2-aminobutyrate (R10993, EC 6.3.2.2). Catalysed by glutamate---cysteine ligase: K8M09_03140.
gamma-L-Glutamyl-L-2-aminobutyrate <=> Ophthalmate. ATP + gamma-L-Glutamyl-L-2-aminobutyrate + Glycine <=> ADP + Orthophosphate + Ophthalmate (R10994, EC 6.3.2.3). Catalysed by glutathione synthase: gshB.
H. pylori KDO2-lipid IVA <=> Stearoyl-KDO2-lipid IVA. Octadecanoyl-[acyl-carrier protein] + H. pylori KDO2-lipid IVA <=> Stearoyl-KDO2-lipid IVA + Acyl-carrier protein (R12193, EC 2.3.1.-). Catalysed by Kdo2-lipid IVA lauroyltransferase/acyltransferase: K8M09_09535.
Acyl-[acyl-carrier protein] <=> Acyl phosphate. Acyl-[acyl-carrier protein] + Orthophosphate <=> Acyl phosphate + Acyl-carrier protein (R12240, EC 2.3.1.274). Catalysed by phosphate acyltransferase: plsX (K8M09_05640).
Daidzin <=> Daidzein. Daidzin + H2O <=> Daidzein + beta-D-Glucose (R13051, EC 3.2.1.21). Catalysed by beta-glucosidase: K8M09_14090.
Acyl-[acyl-carrier protein] + Malonyl-[acyl-carrier protein] <=> 3-Oxoacyl-[acyl-carrier protein] + CO2 + Acyl-carrier protein (R02768, EC 2.3.1.179, 2.3.1.41). Catalysed by 3-oxoacyl-[acyl-carrier-protein] synthase I: fabB; 3-oxoacyl-[acyl-carrier-protein] synthase II: fabF, K8M09_09545, K8M09_09550.

Other genes on the map:
ccoN (K8M09_09520): cytochrome-c oxidase, cbb3-type subunit I [K00404; EC 7.1.1.9]
ccoO (K8M09_09515): cytochrome-c oxidase, cbb3-type subunit II [K00405]
ccoP (K8M09_09505): cytochrome-c oxidase, cbb3-type subunit III [K00406]
K8M09_09510: cbb3-type cytochrome c oxidase subunit 3 [K00407]
petA (K8M09_11600): ubiquinol-cytochrome c reductase iron-sulfur subunit [K00411; EC 7.1.1.8]
K8M09_11595: cytochrome b N-terminal domain-containing protein [K00412]
K8M09_11590: cytochrome c1 [K00413]
K8M09_03440: F0F1 ATP synthase subunit A [K02108]
K8M09_03450: F0F1 ATP synthase subunit B [K02109]
K8M09_03455: F0F1 ATP synthase subunit B [K02109]
K8M09_03445: F0F1 ATP synthase subunit C [K02110]
atpA (K8M09_15785): F0F1 ATP synthase subunit alpha [K02111; EC 7.1.2.2, 7.2.2.1]
atpD (K8M09_15775): F0F1 ATP synthase subunit beta [K02112; EC 7.1.2.2, 7.2.2.1]
K8M09_15790: F0F1 ATP synthase subunit delta [K02113]
K8M09_15770: F0F1 ATP synthase subunit epsilon [K02114]
K8M09_15780: F0F1 ATP synthase subunit gamma [K02115]
K8M09_03770: cytochrome c oxidase assembly protein [K02258]
ctaD (K8M09_03755): cytochrome c oxidase subunit I [K02274; EC 7.1.1.9]
coxB (K8M09_03750): cytochrome c oxidase subunit II [K02275; EC 7.1.1.9]
K8M09_03775: cytochrome c oxidase subunit 3 [K02276; EC 7.1.1.9]
cyoC (K8M09_19875): cytochrome o ubiquinol oxidase subunit III [K02299]
cyoC (K8M09_22890): cytochrome o ubiquinol oxidase subunit III [K02299]
cyoD (K8M09_19880): cytochrome o ubiquinol oxidase subunit IV [K02300]
cyoD (K8M09_22895): cytochrome o ubiquinol oxidase subunit IV [K02300]
K8M09_17385: ribose ABC transporter [K02431; EC 5.1.3.29]
K8M09_18655: transporter [K02431; EC 5.1.3.29]
K8M09_10495: penicillin-binding protein 2 [K03587; EC 3.4.16.4]
K8M09_20945: penicillin-binding protein 2 [K03587; EC 3.4.16.4]
mtgA (K8M09_16140): monofunctional biosynthetic peptidoglycan transglycosylase [K03814; EC 2.4.99.28]
K8M09_04540: PBP1A family penicillin-binding protein [K05366; EC 2.4.99.28, 3.4.16.4]
K8M09_06565: penicillin-binding protein 1A [K05366; EC 2.4.99.28, 3.4.16.4]
K8M09_18260: penicillin-binding protein [K05366; EC 2.4.99.28, 3.4.16.4]
pbpC (K8M09_01490): penicillin-binding protein 1C [K05367; EC 2.4.99.28]
K8M09_08185: D-alanyl-D-alanine carboxypeptidase [K07258; EC 3.4.16.4]
K8M09_08505: D-alanyl-D-alanine carboxypeptidase [K07258; EC 3.4.16.4]
K8M09_01505: cytochrome c family protein [K08738]
K8M09_11815: cytochrome c family protein [K08738]
K8M09_20460: AGE family epimerase/isomerase [K18479; EC 5.3.1.31]
K8M09_21570: SCP2 sterol-binding domain-containing protein [K24843]
K8M09_07615: ceramide glucosyltransferase [K29114; EC 2.4.1.-]

Modules complete in this genome:
Valine/isoleucine biosynthesis, pyruvate => valine / 2-oxobutanoate => isoleucine (M00019)
Serine biosynthesis, glycerate-3P => serine (M00020)
Cysteine biosynthesis, serine => cysteine (M00021)
Shikimate pathway, phosphoenolpyruvate + erythrose-4P => chorismate (M00022)
Tryptophan biosynthesis, chorismate => tryptophan (M00023)
Phenylalanine biosynthesis, chorismate => phenylpyruvate => phenylalanine (M00024)
Histidine biosynthesis, PRPP => histidine (M00026)
Ornithine biosynthesis, glutamate => ornithine (M00028)
Pyrimidine degradation, uracil => beta-alanine, thymine => 3-aminoisobutanoate (M00046)
De novo purine biosynthesis, PRPP + glutamine => IMP (M00048)
Adenine ribonucleotide biosynthesis, IMP => ADP,ATP (M00049)
Guanine ribonucleotide biosynthesis, IMP => GDP,GTP (M00050)
Pyrimidine ribonucleotide biosynthesis, UMP => UDP/UTP,CDP/CTP (M00052)
Cytochrome c oxidase, cbb3-type (M00156)
Polyamine biosynthesis, arginine => ornithine => putrescine (M00134)
Deoxyribonucleotide biosynthesis, ADP/GDP/CDP/UDP => dATP/dGTP/dCTP/dUTP (M00053)
Tyrosine biosynthesis, chorismate => arogenate => tyrosine (M00040)
beta-Oxidation, acyl-CoA synthesis (M00086)
C1-unit interconversion, prokaryotes (M00140)
Tyrosine degradation, tyrosine => homogentisate (M00044)
Histidine degradation, histidine => N-formiminoglutamate => glutamate (M00045)
NADH:quinone oxidoreductase, prokaryotes (M00144)
Succinate dehydrogenase, prokaryotes (M00149)
Citrate cycle, first carbon oxidation, oxaloacetate => 2-oxoglutarate (M00010)
Citrate cycle, second carbon oxidation, 2-oxoglutarate => oxaloacetate (M00011)
Glyoxylate cycle (M00012)
Glycolysis, core module involving three-carbon compounds (M00002)
Pentose phosphate pathway (Pentose phosphate cycle) (M00004)
PRPP biosynthesis, ribose-5P => PRPP (M00005)
Pentose phosphate pathway, oxidative phase, glucose-6P => ribulose-5P (M00006)
NAD biosynthesis, aspartate => quinolinate => NAD (M00115)
Glutathione biosynthesis, glutamate => glutathione (M00118)
Pentose phosphate pathway, non-oxidative phase, fructose-6P => ribose-5P (M00007)
Entner-Doudoroff pathway, glucose-6P => glyceraldehyde-3P + pyruvate (M00008)
Citrate cycle (TCA cycle, Krebs cycle) (M00009)
Proline biosynthesis, glutamate => proline (M00015)
Lysine biosynthesis, succinyl-DAP pathway, aspartate => lysine (M00016)
Methionine biosynthesis, aspartate => homoserine => methionine (M00017)
Threonine biosynthesis, aspartate => homoserine => threonine (M00018)
Coenzyme A biosynthesis, pantothenate => CoA (M00120)
Propanoyl-CoA metabolism, propanoyl-CoA => succinyl-CoA (M00741)
Cytochrome bc1 complex respiratory unit (M00151)
Cytochrome c oxidase, prokaryotes (M00155)
UDP-Glc biosynthesis, Glc => UDP-Glc (M00549)
Galactonate degradation, De Ley-Doudoroff pathway, galactonate => glycerate-3P (M00552)
Betaine biosynthesis, choline => betaine (M00555)
Glycine cleavage system (M00621)
Cytochrome o ubiquinol oxidase (M00417)
Isoleucine biosynthesis, threonine => 2-oxobutanoate => isoleucine (M00570)
F-type ATPase, prokaryotes and chloroplasts (M00157)
Phosphate acetyltransferase-acetate kinase pathway, acetyl-CoA => acetate (M00579)
Leucine biosynthesis, 2-oxoisovalerate => 2-oxoisocaproate (M00432)
Fatty acid biosynthesis, initiation (M00082)
Fatty acid biosynthesis, elongation (M00083)
Pyruvate oxidation, pyruvate => acetyl-CoA (M00307)
Phosphatidylcholine (PC) biosynthesis, PE => PC (M00091)
Phosphatidylethanolamine (PE) biosynthesis, PA => PS => PE (M00093)
CAM (Crassulacean acid metabolism), light (M00169)
Arginine biosynthesis, ornithine => arginine (M00844)
Glycogen biosynthesis, glucose-1P => glycogen/starch (M00854)
Lipoic acid biosynthesis, plants and bacteria, octanoyl-ACP => dihydrolipoyl-E2/H (M00881)
Molybdenum cofactor biosynthesis, GTP => molybdenum cofactor (M00880)
Pyrimidine deoxyribonucleotide biosynthesis, UDP => dTTP (M00938)
Betaine degradation, bacteria, betaine => pyruvate (M00975)
UDP-L-FucNAc biosynthesis, UDP-GlcNAc => UDP-L-FucNAc (M00923)
Proline degradation, proline => glutamate (M00970)
Guanine ribonucleotide degradation, GMP => Urate (M00959)
Cobalamin biosynthesis, aerobic, uroporphyrinogen III => precorrin 2 => cobyrinate a,c-diamide (M00925)
UDP-GlcNAc biosynthesis, prokaryotes, Fru-6P => UDP-GlcNAc (M00909)
Adenine ribonucleotide degradation, AMP => Urate (M00958)
UDP-MurNAc biosynthesis, Fru-6P => UDP-MurNAc (M00995)
UDP-Galf biosynthesis, UDP-Glc => UDP-Galf (M01004)

Related pathways:
Glycolysis / Gluconeogenesis; Citrate cycle (TCA cycle); Pentose phosphate pathway; Pentose and glucuronate interconversions; Fructose and mannose metabolism; Galactose metabolism; Ascorbate and aldarate metabolism; Fatty acid biosynthesis; Fatty acid elongation; Fatty acid degradation; Ubiquinone and other terpenoid-quinone biosynthesis; Oxidative phosphorylation; Arginine biosynthesis; Purine metabolism; Pyrimidine metabolism; Alanine, aspartate and glutamate metabolism; Glycine, serine and threonine metabolism; Monobactam biosynthesis; Cysteine and methionine metabolism; Valine, leucine and isoleucine degradation; Valine, leucine and isoleucine biosynthesis; Lysine biosynthesis; Lysine degradation; Arginine and proline metabolism; Carbapenem biosynthesis; Histidine metabolism; Tyrosine metabolism; Phenylalanine metabolism; Chlorocyclohexane and chlorobenzene degradation; Benzoate degradation; Tryptophan metabolism; Phenylalanine, tyrosine and tryptophan biosynthesis; Novobiocin biosynthesis; beta-Alanine metabolism; Taurine and hypotaurine metabolism; Selenocompound metabolism; Cyanoamino acid metabolism; D-Amino acid metabolism; Glutathione metabolism; Starch and sucrose metabolism; Other glycan degradation; Amino sugar and nucleotide sugar metabolism; Streptomycin biosynthesis; Lipopolysaccharide biosynthesis; O-Antigen nucleotide sugar biosynthesis; Exopolysaccharide biosynthesis; Peptidoglycan biosynthesis; Teichoic acid biosynthesis; Glycerolipid metabolism; Inositol phosphate metabolism; Glycerophospholipid metabolism; Sphingolipid metabolism; Pyruvate metabolism; Xylene degradation; Chloroalkane and chloroalkene degradation; Naphthalene degradation; Aminobenzoate degradation; Glyoxylate and dicarboxylate metabolism; Nitrotoluene degradation; Propanoate metabolism; Styrene degradation; Butanoate metabolism; C5-Branched dibasic acid metabolism; One carbon pool by folate; Methane metabolism; Thiamine metabolism; Riboflavin metabolism; Vitamin B6 metabolism; Nicotinate and nicotinamide metabolism; Pantothenate and CoA biosynthesis; Biotin metabolism; Lipoic acid metabolism; Folate biosynthesis; Atrazine degradation; Porphyrin metabolism; Terpenoid backbone biosynthesis; Carotenoid biosynthesis; Pinene, camphor and geraniol degradation; Nitrogen metabolism; Sulfur metabolism; Caprolactam degradation; Degradation of flavonoids; Biosynthesis of various plant secondary metabolites; Biosynthesis of unsaturated fatty acids
